One subsystem of 1252 (emmaatlls/git_repository_emma), a genome-scale metabolic model of an organism or community that the file does not name: 6 reactions and 5 genes.
The model file names no subsystems; reactions are grouped by the subsystem or pathway that their identifiers have in BiGG, VMH, KEGG or MetaCyc, so a group may be only a fragment of its pathway.

reaction | equation | compartment | EC | gene rule | PMID
Arsenite transporter via proton antiport  periplasm | Arsenite [cytosol] + H+ [periplasm] → Arsenite [periplasm] + H+ [cytosol] | several | - | JKJOLH_01208 | -
Cadmium  Cd2  transport out via proton antiport  cytosolexternal | Cadmium [cytosol] + H+ [periplasm] → Cadmium [extracellular space] + H+ [cytosol] | several | - | JKJOLH_01162 and JKJOLH_01163 and JKJOLH_03726 | -
Cadmium  Cd2  transport out via proton antiport  periplasmexternal | Cadmium [periplasm] + H+ [periplasm] → Cadmium [extracellular space] + H+ [cytosol] | several | - | JKJOLH_01162 and JKJOLH_01163 and JKJOLH_03726 | -
Copper  Cu2  transport out via proton antiport  periplasm | Copper [cytosol] + H+ [periplasm] + Potassium [periplasm] → Copper [periplasm] + H+ [cytosol] + Potassium [cytosol] | several | - | JKJOLH_01204 | -
Zinc  Zn2  transport out via proton antiport  cytosolexternal | H+ [periplasm] + Zinc [cytosol] → H+ [cytosol] + Zinc [extracellular space] | several | - | JKJOLH_01162 and JKJOLH_01163 and JKJOLH_03726 | -
Zinc  Zn2  transport out via proton antiport  periplasmexternal | H+ [periplasm] + Zinc [periplasm] → H+ [cytosol] + Zinc [extracellular space] | several | - | JKJOLH_01162 and JKJOLH_01163 and JKJOLH_03726 | -

Subsystem: Heavy Metal Tolerance